A KEGG organism pathway
Organism: Wolbachia endosymbiont of Brugia pahangi (Prokaryotes > Bacteria > Alphaproteobacteria > Wolbachia)
The steps and any description are KEGG's general ones. This genome's genes are matched to them by orthology.

## Reactions
- Nicotinate D-ribonucleotide => Nicotinate D-ribonucleoside. Nicotinate D-ribonucleotide + H2O <=> Nicotinate D-ribonucleoside + Orthophosphate (R03346, EC 3.1.3.5). Catalysed by 5'/3'-nucleotidase: surE (WBP_0142).
- NAD+ => NADP+. ATP + NAD+ <=> ADP + NADP+ (R00104, EC 2.7.1.23). Catalysed by NAD+ kinase: WBP_0347.
- NAD+ => Nicotinamide. NAD+ + Histone N6-acetyl-L-lysine + H2O <=> Nicotinamide + Histone-L-lysine + O-Acetyl-ADP-ribose + H+ (R10633, EC 2.3.1.286). Catalysed by NAD-dependent protein deacetylase/lipoamidase: WBP_0091.
- NAD+ => Nicotinamide. NAD+ + Protein N6-acetyl-L-lysine + H2O <=> Nicotinamide + Protein lysine + O-Acetyl-ADP-ribose + H+ (R10634, EC 2.3.1.286). Catalysed by NAD-dependent protein deacetylase/lipoamidase: WBP_0091.
- Nicotinamide D-ribonucleotide => Nicotinamide-beta-riboside. Nicotinamide D-ribonucleotide + H2O <=> Nicotinamide-beta-riboside + Orthophosphate (R02323, EC 3.1.3.5). Catalysed by 5'/3'-nucleotidase: surE.

The pathway described above: Nicotinate and nicotinamide metabolism - Wolbachia endosymbiont of Brugia pahangi
KEGG pathway web00760
Class: Metabolism > Metabolism of cofactors and vitamins
